One subsystem of AGORA2 Pseudomonas aeruginosa DK2, a genome-scale metabolic model of Pseudomonas aeruginosa DK2, version 2.01: 185 reactions and 120 genes.
Reactions are grouped by the subsystem they have in other AGORA2 strains.

1. Demand for ATP, Cytosolic
   ATP + H2O => ADP + H+ + phosphate  (cytoplasm)

2. DNA replication
   => DNA replication  (cytoplasm)
   Genes: (PADK2_RS02925 or WP_003117954.1) and unknown gene and PADK2_RS06205 and PADK2_RS08400 and PADK2_RS00010 and (WP_003114685.1 or PADK2_RS03580 or PADK2_RS23710 or WP_003117042.1 or WP_003098976.1) and PADK2_RS04445 and unknown genes and (WP_014833928.1 or PADK2_RS08550) and PADK2_RS09630 and unknown gene and PADK2_RS08395 and PADK2_RS26310 and PADK2_RS00005 and PADK2_RS18070 and WP_014834029.1 and (PADK2_RS09375 or PADK2_RS23720 or WP_023093022.1) and PADK2_RS18060 and PADK2_RS26745 and (PADK2_RS28140 or PADK2_RS28960) and PADK2_RS26325 and (WP_003097268.1 or PADK2_RS00020)

3. Protein biosynthesis
   => Protein biosynthesis  (cytoplasm)
   Genes: PADK2_RS03460 and PADK2_RS03380 and PADK2_RS03545 and PADK2_RS23045 and PADK2_RS03540 and PADK2_RS11665 and PADK2_RS29595 and PADK2_RS03420 and PADK2_RS00045 and PADK2_RS03555 and PADK2_RS03480 and PADK2_RS24215 and PADK2_RS03450 and PADK2_RS03465 and PADK2_RS03490 and PADK2_RS10890 and PADK2_RS25160 and PADK2_RS02935 and PADK2_RS03445 and (PADK2_RS06400 or PADK2_RS26740) and PADK2_RS03495 and PADK2_RS03455 and (PADK2_RS03530 or PADK2_RS06405) and PADK2_RS26140 and PADK2_RS16695 and PADK2_RS03470 and PADK2_RS03440 and PADK2_RS10885 and PADK2_RS23300 and PADK2_RS05215 and PADK2_RS03475 and PADK2_RS03505 and PADK2_RS23075 and PADK2_RS06125 and PADK2_RS10895 and PADK2_RS00040 and unknown gene and PADK2_RS03520 and PADK2_RS26750 and PADK2_RS03425 and PADK2_RS06215 and PADK2_RS05675 and PADK2_RS03435 and PADK2_RS24220 and PADK2_RS03510 and PADK2_RS03405 and PADK2_RS23040 and PADK2_RS03500 and PADK2_RS28285 and PADK2_RS09585 and PADK2_RS04455 and PADK2_RS03535 and PADK2_RS05905 and PADK2_RS03290 and PADK2_RS03430 and PADK2_RS10880 and PADK2_RS05380 and PADK2_RS03385 and PADK2_RS03515 and PADK2_RS21135 and PADK2_RS06915 and PADK2_RS24180 and PADK2_RS03485 and PADK2_RS20805 and PADK2_RS28290 and unknown gene and PADK2_RS05690 and (WP_003118478.1 or PADK2_RS00090) and PADK2_RS03400 and PADK2_RS23295 and PADK2_RS26155 and PADK2_RS23290 and PADK2_RS03375 and PADK2_RS08720 and PADK2_RS26150 and PADK2_RS10870 and PADK2_RS24195

4. RNA transcription
   => RNA transcription  (cytoplasm)
   Genes: PADK2_RS05685 and PADK2_RS03395 and unknown gene and PADK2_RS03390 and unknown gene and PADK2_RS02960 and PADK2_RS07045 and (PADK2_RS25180 or WP_003095192.1) and PADK2_RS03550 and (WP_003100251.1 or PADK2_RS29590) and (WP_003085035.1 or PADK2_RS02920) and PADK2_RS21780 and unknown gene

Boundary reactions, cytoplasm, leaves the system: 4-Hydroxy-benzyl alcohol; 5-deoxyribose; 5-Methylthio-D-ribose; S-Adenosyl-4-methylthio-2-oxobutanoate; Sodium; Biotin; 5-Deoxyadenosine; [ThiS protein].

Boundary reactions, extracellular, both ways: 1,5-Diaminopentane; 2-Hydroxyphenylacetate; (3,4-dihydroxyphenyl)acetate; 3-Hydroxyphenylacetate; 4-Aminobutanoate; 4-hydroxyphenylacetate; 5-Fluorouracil; 5-Methylthioadenosine; chenodeoxycholate; Malonate; L-cysteate(1-); Acetate; Acetoacetate; Acetaldehyde; N-acetyl-D-glucosamine; Adenosylcobalamin; 2-Oxoglutarate; L-alanine; L-alanyl-L-aspartate; L-alanyl-L-glutamine; L-alanyl-L-glutamate; L-alanylglycine; L-alanyl-L-histidine; L-alanyl-L-leucine; L-alanyl-L-threonine; Arbutin; L-arginine; L-asparagine; arsenite; arsenate; L-aspartate; (R)-3-hydroxybutyrate; N(alpha)-Benzyloxycarbonyl-L-leucine; R R 2 3 Butanediol; Butyrate; butanesulfonate; benzoate; Benzamide; calcium(2+); Cob(I)alamin; Cob(II)alamin; Cadmium; L-cysteinylglycine; Choline; Cholate; Citrate; Chloride; Carbon dioxide; Co2+; cytosine; Cu2+; deoxycholic acid; glycochenodeoxycholate; 5,6-Dihydro-5-fluorouracil; 1,4-Dihydroxy-2-naphthoyl-CoA; 2-deoxy-D-ribose; Ethanolamine; ethanesulfonate; Ethanol; formaldehyde; 5-Fluorocytosine; Fe2+; Fe3+; D-Fructose; Fumarate; galactitol; D-Glucosamine; glycocholate; D-glucose; D-gluconate; L-glutamate; Glycine; Glycyl-L-asparagine; Glycyl-L-aspartate; glycine betaine; Glycerol; Glycerol 3-phosphate; Gly-Cys; Glycyl-L-glutamine; Glycyl-L-glutamate; Glycylleucine; Glycyl-L-methionine; Glycylphenylalanine; Glycylproline; Glycyl-L-tyrosine; proton; Water; Hexadecanoate (n-C16:0); hexanesulfonate; Hg2+; L-histidine; Hypoxanthine; L-isoleucine; Isethionic acid; Isobutyrate, 2-Methylpropanoate; Isovalerate, 3-Methylbutanoate; potassium; D-lactate; L-lactate; L-leucine; L-lysine; L-malate; Maltose; D-Mannose; methanol; D-Methionine; L-methionine; L-methionyl-L-alanine; L-methionine-R-sulfoxide; L-Methionine Sulfoxide; magnesium; Mn2+; D-Mannitol; 3-(n-Morpholino)Propanesulfonic Acid; Menaquinone 8; methanesulfonate; Nitrogen; Nitrous oxide; Sodium; Nicotinate; Ammonium; NMN; Nitric oxide; Nitrite; Nitrate; O2; octadecanoate (n-C18:0); Ornithine; oxalate(2-); Lead; L-phenylalanine; Protoheme; hydrogenphosphate; Pimelate; (R)-Pantothenate; Propionate; Diphosphate; L-proline; Putrescine; Pyruvate; R406; R788 (Fostamatinib); D-ribose; Salicin; D-glucitol; L-serine; sulfate; Spermidine; Succinate; Sucrose.

Boundary reactions, extracellular, both ways: sulfoacetate; Taurine; taurocholate; taurochenodeoxycholate; Taurodeoxycholic acid; Thiamin; Toluene; trimethylamine; Trimethylamine N-oxide; Trehalose; L-tryptophan; thiosulfate(2-); tetradecanoate (n-C14:0); L-tyrosine; uracil; Urea; L-valine; Xanthine; Zinc.

Boundary reactions, cytoplasm, both ways: Produced biomass; Peptidoglycan polymer (n-1 subunits); Sulfur; Thiocarboxy-[ThiS protein].

Subsystem: Exchange/demand reaction